Cardiolipin Biosynthesis CL(16:1(9Z)/16:1(9Z)/18:0/18:0) (SMP0083931, PW084949)

Organism: Caenorhabditis elegans
Category: Metabolite Pathway / Metabolic

Steps:
1. NADH + Dihydroxyacetone phosphate + Hydrogen Ion => NAD + Glycerol 3-phosphate; enzyme: Glycerol-3-phosphate dehydrogenase [NAD(+)], cytoplasmic (gpdh-2)
2. Palmitoleyl-CoA + Glycerol 3-phosphate => Coenzyme A + LPA(16:1(9Z)/0:0); enzyme: Probable glycerol-3-phosphate acyltransferase, mitochondrial (acl-6)
3. LPA(16:1(9Z)/0:0) + Palmitoleyl-CoA => Coenzyme A + PA(16:1(9Z)/16:1(9Z)); enzyme: Putative 1-acyl-sn-glycerol-3-phosphate acyltransferase acl-1 (acl-1)
4. Transport: PA(16:1(9Z)/16:1(9Z)) [Mitochondrial Outer Membrane] => PA(16:1(9Z)/16:1(9Z)) [Mitochondrial Inner Membrane]
5. Cytidine triphosphate + PA(16:1(9Z)/16:1(9Z)) => CDP-DG(16:1(9Z)/16:1(9Z)) + Pyrophosphate; enzyme: Phosphatidate cytidylyltransferase (cdgs-1); EC 2.7.7.41
6. CDP-DG(16:1(9Z)/16:1(9Z)) + Glycerol 3-phosphate => Cytidine monophosphate + PGP(16:1(9Z)/16:1(9Z)); enzyme: CDP-diacylglycerol--glycerol-3-phosphate 3-phosphatidyltransferase (pgs-1); EC 2.7.8.5
7. PGP(16:1(9Z)/16:1(9Z)) + Water => PG(16:1(9Z)/16:1(9Z)) + Phosphate; enzyme: Uncharacterized protein (F13D11.3)
8. PG(16:1(9Z)/16:1(9Z)) + CDP-DG(18:0/18:0) => CL(16:1(9Z)/16:1(9Z)/18:0/18:0) + Cytidine monophosphate; enzyme: Probable cardiolipin synthase (CMP-forming) (crls-1)

Linked pathways:
Glycolysis via Dihydroxyacetone phosphate

Proteins:
Probable glycerol-3-phosphate dehydrogenase 2 (gpdh-2, P34517); Probable cardiolipin synthase (CMP-forming) (crls-1, O01916); Uncharacterized protein (F13D11.3, Q19388); CDP-diacylglycerol--glycerol-3-phosphate 3-phosphatidyltransferase (pgs-1, Q9BL79); Phosphatidate cytidylyltransferase (cdgs-1, P53439); Putative 1-acyl-sn-glycerol-3-phosphate acyltransferase acl-1 (acl-1, Q93841); Probable glycerol-3-phosphate acyltransferase, mitochondrial (acl-6, Q22949)

Metabolites:
CDP-DG(16:1(9Z)/16:1(9Z)); CDP-DG(18:0/18:0); CL(16:1(9Z)/16:1(9Z)/18:0/18:0); Coenzyme A; Cytidine monophosphate; Cytidine triphosphate; Dihydroxyacetone phosphate; Glycerol 3-phosphate; Hydrogen Ion; LPA(16:1(9Z)/0:0); NAD; NADH; PA(16:1(9Z)/16:1(9Z)); PG(16:1(9Z)/16:1(9Z)); PGP(16:1(9Z)/16:1(9Z)); Palmitoleyl-CoA; Phosphate; Pyrophosphate; Water

Description:
Cardiolipin (CL) is an important component of the inner mitochondrial membrane where it constitutes about 20% of the total lipid composition. It is essential for the optimal function of numerous enzymes that are involved in mitochondrial energy metabolism (Wikipedia). Cardiolipin biosynthesis occurs mainly in the mitochondria, but there also exists an alternative synthesis route for CDP-diacylglycerol that takes place in the endoplasmic reticulum. This second route may supplement this pathway. All membrane-localized enzymes are coloured dark green in the image. First, dihydroxyacetone phosphate (or glycerone phosphate) from glycolysis is used by the cytosolic enzyme glycerol-3-phosphate dehydrogenase [NAD(+)] to synthesize sn-glycerol 3-phosphate. Second, the mitochondrial outer membrane enzyme glycerol-3-phosphate acyltransferase esterifies an acyl-group to the sn-1 position of sn-glycerol 3-phosphate to form 1-acyl-sn-glycerol 3-phosphate (lysophosphatidic acid or LPA). Third, the enzyme 1-acyl-sn-glycerol-3-phosphate acyltransferase converts LPA into phosphatidic acid (PA or 1,2-diacyl-sn-glycerol 3-phosphate) by esterifying an acyl-group to the sn-2 position of the glycerol backbone. PA is then transferred to the inner mitochondrial membrane to continue cardiolipin synthesis. Fourth, magnesium-dependent phosphatidate cytidylyltransferase catalyzes the conversion of PA into CDP-diacylglycerol. Fifth, CDP-diacylglycerol--glycerol-3-phosphate 3-phosphatidyltransferase synthesizes phosphatidylglycerophosphate (PGP). Sixth, phosphatidylglycerophosphatase and protein-tyrosine phosphatase dephosphorylates PGP to form phosphatidylglycerol (PG). Last, cardiolipin synthase catalyzes the synthesis of cardiolipin by transferring a phosphatidyl group from a second CDP-diacylglycerol to PG.

References:
PMID 22409430, PMID 28978773, PMID 26121959, PMID 7906398, PMID 9851916, PMID 24449268